Membrane Lipid Metabolism in an organism or community that the file does not name
Subsystem of SRR9206405.asm1 (Gibbons-Lab/2021_microbiome_course_data), a genome-scale metabolic model of an organism or community that the file does not name. It holds 38 reactions and 13 genes.
The model file names no subsystems; reactions are grouped by the subsystem or pathway that their identifiers have in BiGG, VMH, KEGG or MetaCyc, so a group may be only a fragment of its pathway.

1. Acyl-CoA dehydrogenase (hexanoyl-CoA) (ACOAD2f), EC 1.3.99.3
   Flavin adenine dinucleotide oxidized + Hexanoyl-CoA (n-C6:0CoA) ⇌ Flavin adenine dinucleotide reduced + Trans-Hex-2-enoyl-CoA  (cytosol)
   Genes: k141_76_4

2. 3-hydroxyacyl-CoA dehydratase (3-hydroxyhexanoyl-CoA) (ECOAH2), EC 4.2.1.17, 4.2.1.74
   (S)-3-Hydroxyhexanoyl-CoA ⇌ H2O + Trans-Hex-2-enoyl-CoA  (cytosol)
   Genes: k141_6_9

3. Acyl-CoA dehydrogenase (octanoyl-CoA) (ACOAD3f), EC 1.3.3.6, 1.3.8.7, 1.3.8.8, 1.3.99.-, 1.3.99.3
   Flavin adenine dinucleotide oxidized + Octanoyl-CoA (n-C8:0CoA) ⇌ Flavin adenine dinucleotide reduced + Trans-Oct-2-enoyl-CoA  (cytosol)
   Genes: k141_76_4

4. 3-hydroxyacyl-CoA dehydratase (3-hydroxyoctanoyl-CoA) (ECOAH3), EC 4.2.1.17, 4.2.1.74
   (S)-3-Hydroxyoctanoyl-CoA ⇌ H2O + Trans-Oct-2-enoyl-CoA  (cytosol)
   Genes: k141_6_9

5. Acyl-CoA dehydrogenase (decanoyl-CoA) (ACOAD4f), EC 1.3.99.3
   Decanoyl-CoA (n-C10:0CoA) + Flavin adenine dinucleotide oxidized ⇌ Trans-Dec-2-enoyl-CoA + Flavin adenine dinucleotide reduced  (cytosol)
   Genes: k141_76_4

6. 3-hydroxyacyl-CoA dehydratase (3-hydroxydecanoyl-CoA) (ECOAH4), EC 4.2.1.17, 4.2.1.74
   (S)-3-Hydroxydecanoyl-CoA ⇌ Trans-Dec-2-enoyl-CoA + H2O  (cytosol)
   Genes: k141_6_9

7. Acyl-CoA dehydrogenase (dodecanoyl-CoA) (ACOAD5f), EC 1.3.3.6, 1.3.8.7, 1.3.8.8, 1.3.99.-, 1.3.99.3
   Dodecanoyl-CoA (n-C12:0CoA) + Flavin adenine dinucleotide oxidized ⇌ Trans-Dodec-2-enoyl-CoA + Flavin adenine dinucleotide reduced  (cytosol)
   Genes: k141_76_4

8. 3-hydroxyacyl-CoA dehydratase (3-hydroxydodecanoyl-CoA) (ECOAH5), EC 4.2.1.17, 4.2.1.74
   (S)-3-Hydroxydodecanoyl-CoA ⇌ Trans-Dodec-2-enoyl-CoA + H2O  (cytosol)
   Genes: k141_6_9

9. Acyl-CoA dehydrogenase (tetradecanoyl-CoA) (ACOAD6f), EC 1.3.3.6, 1.3.8.7, 1.3.8.8, 1.3.8.9, 1.3.99.-, 1.3.99.3
   Flavin adenine dinucleotide oxidized + Tetradecanoyl-CoA (n-C14:0CoA) ⇌ Flavin adenine dinucleotide reduced + Trans-Tetradec-2-enoyl-CoA  (cytosol)
   Genes: k141_76_4

10. 3-cis-2-trans-enoyl-CoA isomerase (CTECOAI6), EC 5.3.3.8
   Tetradecenoyl-CoA (n-C14:1CoA) ⇌ Trans-Tetradec-2-enoyl-CoA  (cytosol)
   Genes: k141_6_9

11. 3-hydroxyacyl-CoA dehydratase (3-hydroxytetradecanoyl-CoA) (ECOAH6), EC 4.2.1.17, 4.2.1.74
   (S)-3-Hydroxytetradecanoyl-CoA ⇌ H2O + Trans-Tetradec-2-enoyl-CoA  (cytosol)
   Genes: k141_6_9

12. Acyl-CoA dehydrogenase (octadecanoyl-CoA) (ACOAD8f)
   Flavin adenine dinucleotide oxidized + Stearoyl-CoA (n-C18:0CoA) ⇌ Flavin adenine dinucleotide reduced + Trans-Octadec-2-enoyl-CoA  (cytosol)
   Genes: k141_76_4

13. 3-cis-2-trans-enoyl-CoA isomerase (CTECOAI8), EC 5.3.3.8
   Octadecenoyl-CoA (n-C18:1CoA) ⇌ Trans-Octadec-2-enoyl-CoA  (cytosol)
   Genes: k141_6_9

14. 3-hydroxyacyl-CoA dehydratase (3-hydroxyoctadecanoyl-CoA) (ECOAH8), EC 4.2.1.134, 4.2.1.17
   (S)-3-Hydroxyoctadecanoyl-CoA ⇌ H2O + Trans-Octadec-2-enoyl-CoA  (cytosol)
   Genes: k141_6_9

15. 3-cis-2-trans-enoyl-CoA isomerase (CTECOAI7), EC 5.3.3.8
   Hexadecenoyl-CoA (n-C16:1CoA) ⇌ Trans-Hexadec-2-enoyl-CoA  (cytosol)
   Genes: k141_6_9

16. Acyl-CoA dehydrogenase (hexadecanoyl-CoA) (ACOAD7f), EC 1.3.3.6, 1.3.8.7, 1.3.8.8, 1.3.8.9, 1.3.99.-, 1.3.99.3
   Flavin adenine dinucleotide oxidized + Palmitoyl-CoA (n-C16:0CoA) ⇌ Flavin adenine dinucleotide reduced + Trans-Hexadec-2-enoyl-CoA  (cytosol)
   Genes: k141_76_4

17. 3-hydroxyacyl-CoA dehydratase (3-hydroxyhexadecanoyl-CoA) (ECOAH7), EC 4.2.1.17, 4.2.1.74
   (S)-3-Hydroxyhexadecanoyl-CoA ⇌ H2O + Trans-Hexadec-2-enoyl-CoA  (cytosol)
   Genes: k141_6_9

18. 3-hydroxyacyl-CoA dehydrogenase (3-oxohexanoyl-CoA) (HACD2i), EC 1.1.1.211, 1.1.1.35
   (S)-3-Hydroxyhexanoyl-CoA + Nicotinamide adenine dinucleotide → 3-Oxohexanoyl-CoA + H+ + Nicotinamide adenine dinucleotide - reduced  (cytosol)
   Genes: k141_5_22

19. Acetyl-CoA C-acyltransferase (butanoyl-CoA) (r) (ACACT2r), EC 2.3.1.16, 2.3.1.9
   Acetyl-CoA + Butanoyl-CoA ⇌ 3-Oxohexanoyl-CoA + Coenzyme A  (cytosol)

20. 3-hydroxyacyl-CoA dehydrogenase (3-oxooctanoyl-CoA) (HACD3i), EC 1.1.1.211, 1.1.1.35
   (S)-3-Hydroxyoctanoyl-CoA + Nicotinamide adenine dinucleotide → 3-Oxooctanoyl-CoA + H+ + Nicotinamide adenine dinucleotide - reduced  (cytosol)
   Genes: k141_5_22

21. 3-hydroxyacyl-CoA dehydrogenase (3-oxodecanoyl-CoA) (HACD4i), EC 1.1.1.211, 1.1.1.35
   (S)-3-Hydroxydecanoyl-CoA + Nicotinamide adenine dinucleotide → 3-Oxodecanoyl-CoA + H+ + Nicotinamide adenine dinucleotide - reduced  (cytosol)
   Genes: k141_5_22

22. Acetyl-CoA C-acyltransferase (octanoyl-CoA) (r) (ACACT4r), EC 2.3.1.16, 2.3.1.9
   Acetyl-CoA + Octanoyl-CoA (n-C8:0CoA) ⇌ 3-Oxodecanoyl-CoA + Coenzyme A  (cytosol)

23. 3-hydroxyacyl-CoA dehydrogenase (3-oxododecanoyl-CoA) (HACD5i), EC 1.1.1.211, 1.1.1.35
   (S)-3-Hydroxydodecanoyl-CoA + Nicotinamide adenine dinucleotide → 3-Oxododecanoyl-CoA + H+ + Nicotinamide adenine dinucleotide - reduced  (cytosol)
   Genes: k141_5_22

24. 3-hydroxyacyl-CoA dehydrogenase (3-oxotetradecanoyl-CoA) (HACD6i), EC 1.1.1.211, 1.1.1.35
   (S)-3-Hydroxytetradecanoyl-CoA + Nicotinamide adenine dinucleotide → 3-Oxotetradecanoyl-CoA + H+ + Nicotinamide adenine dinucleotide - reduced  (cytosol)
   Genes: k141_5_22

25. 3-hydroxyacyl-CoA dehydrogenase (3-oxohexadecanoyl-CoA) (HACD7i), EC 1.1.1.211, 1.1.1.35
   (S)-3-Hydroxyhexadecanoyl-CoA + Nicotinamide adenine dinucleotide → 3-Oxohexadecanoyl-CoA + H+ + Nicotinamide adenine dinucleotide - reduced  (cytosol)
   Genes: k141_5_22

26. Acetyl-CoA C-acyltransferase (tetradecanoyl-CoA) (r) (ACACT7r), EC 2.3.1.155, 2.3.1.16, 2.3.1.9
   Acetyl-CoA + Tetradecanoyl-CoA (n-C14:0CoA) ⇌ 3-Oxohexadecanoyl-CoA + Coenzyme A  (cytosol)

27. 3-hydroxyacyl-CoA dehydrogenase (3-oxooctadecanoyl-CoA) (HACD8i), EC 1.1.1.35
   (S)-3-Hydroxyoctadecanoyl-CoA + Nicotinamide adenine dinucleotide → 3-Oxooctadecanoyl-CoA + H+ + Nicotinamide adenine dinucleotide - reduced  (cytosol)
   Genes: k141_6_9

28. Acetyl-CoA acyltransferase (hexadecanoyl-CoA), (r) (ACACT8r)
   3-Oxooctadecanoyl-CoA + Coenzyme A ⇌ Acetyl-CoA + Palmitoyl-CoA (n-C16:0CoA)  (cytosol)

29. Acetyl-CoA carboxylase (ACCOAC), EC 6.4.1.2
   Acetyl-CoA + ATP + Bicarbonate → ADP + H+ + Malonyl CoA + Phosphate  (cytosol)
   Genes: k141_14_162 or k141_14_164 or k141_22_126 or k141_63_45 or k141_63_47 or (k141_14_162 and k141_14_164) or (k141_14_164 and k141_63_47) or (k141_14_162 and k141_14_164 and k141_63_47)

30. Malonyl-CoA-ACP transacylase (MCOATA), EC 2.3.1.-, 2.3.1.0, 2.3.1.39, 2.3.1.85, 2.3.1.86
   Acyl carrier protein + Malonyl CoA ⇌ Coenzyme A + Malonyl-[acyl-carrier protein]  (cytosol)
   Genes: k141_44_67 or (k141_35_98 and k141_44_67)

31. Acetyl-CoA C-acyltransferase (3-oxovaleryl-CoA) (VCACT)
   Acetyl-CoA + Propanoyl-CoA ⇌ 3-Ocopentanoyl-CoA + Coenzyme A  (cytosol)

32. 3-hydroxyacyl-CoA dehydrogenase (3-hydroxyacyl-CoA dehydrogenase (3-oxovaleryl-CoA)) (HVCD)
   3-Ocopentanoyl-CoA + H+ + Nicotinamide adenine dinucleotide - reduced ⇌ 3-Hydroxypentoyl-CoA + Nicotinamide adenine dinucleotide  (cytosol)
   Genes: k141_5_22

33. 3-hydroxyacyl-CoA dehydratase (3-hydroxypentanoyl-CoA) (VECOAH)
   3-Hydroxypentoyl-CoA ⇌ H2O + Pent-2-enoyl-CoA  (cytosol)
   Genes: k141_6_9

34. Acyl-CoA dehydrogenase (butanoyl-CoA) (ACOAD1f), EC 1.3.3.6, 1.3.8.1, 1.3.8.7, 1.3.99.-, 1.3.99.3
   Butanoyl-CoA + Flavin adenine dinucleotide oxidized → Crotonoyl-CoA + Flavin adenine dinucleotide reduced  (cytosol)
   Genes: k141_76_4

35. Acyl-CoA dehydrogenase (butanoyl-CoA) (ACOAD1fr)
   Crotonoyl-CoA + Flavin adenine dinucleotide reduced → Butanoyl-CoA + Flavin adenine dinucleotide oxidized  (cytosol)
   Genes: k141_76_4 or k141_76_5 or k141_76_6

36. 3-hydroxyacyl-CoA dehydratase (3-hydroxybutanoyl-CoA) (ECOAH1), EC 4.2.1.150, 4.2.1.17, 4.2.1.55
   (S)-3-Hydroxybutanoyl-CoA ⇌ Crotonoyl-CoA + H2O  (cytosol)
   Genes: k141_6_9

37. 3-hydroxyacyl-CoA dehydrogenase (acetoacetyl-CoA) (HACD1), EC 1.1.1.35
   Acetoacetyl-CoA + H+ + Nicotinamide adenine dinucleotide - reduced ⇌ (S)-3-Hydroxybutanoyl-CoA + Nicotinamide adenine dinucleotide  (cytosol)
   Genes: k141_39_87

38. 3-hydroxyacyl-CoA dehydrogenase (acetoacetyl-CoA) (HACD1i), EC 1.1.1.35
   (S)-3-Hydroxybutanoyl-CoA + Nicotinamide adenine dinucleotide → Acetoacetyl-CoA + H+ + Nicotinamide adenine dinucleotide - reduced  (cytosol)
   Genes: k141_5_22

Genes: k141_14_162, k141_14_164, k141_22_126, k141_63_45, k141_63_47, k141_76_4, k141_76_5, k141_76_6, k141_6_9, k141_39_87, k141_5_22, k141_44_67, k141_35_98